Glyoxylate and dicarboxylate metabolism in Lacticaseibacillus rhamnosus Lc 705
Subsystem of Lactobacillus rhamnosus Lc 705 (Tjmoutinho/Lactobacillus), a genome-scale metabolic model of Lacticaseibacillus rhamnosus Lc 705. It holds 8 reactions and 9 genes.
The model file names no subsystems; reactions are grouped by the subsystem or pathway that their identifiers have in BiGG, VMH, KEGG or MetaCyc, so a group may be only a fragment of its pathway.

reaction | equation | compartment | EC | gene rule | PMID
(R)-Glycerate:NAD+ oxidoreductase | NAD + Glycerate <=> NADH + H+ + Tartronate semialdehyde | cytosol | 1.1.1.60 | 568704_._3_._peg_._252 or 568704_._3_._peg_._252 | -
(R)-Glycerate:NADP+ oxidoreductase | NADP + Glycerate <=> NADPH + H+ + Tartronate semialdehyde | cytosol | 1.1.1.60 | 568704_._3_._peg_._252 or 568704_._3_._peg_._252 | -
glycine synthase | NAD + Glycine + Tetrahydrofolate <=> NADH + CO2 + NH3 + 5-10-Methylenetetrahydrofolate | cytosol | 1.4.4.2, 1.8.1.4, 2.1.2.10 | 568704_._3_._peg_._1655 | -
4-hydroxy-2-oxoglutarate glyoxylate-lyase (pyruvate-forming) | 4-Hydroxy-2-oxoglutarate <=> Pyruvate + Glyoxalate | cytosol | 4.1.3.16, 4.1.3.42 | ((568704_._3_._peg_._2489 or 568704_._3_._peg_._2490 or 568704_._3_._peg_._37 or 568704_._3_._peg_._45) and (568704_._3_._peg_._2489 or 568704_._3_._peg_._37)) or (568704_._3_._peg_._2489 or 568704_._3_._peg_._37) | -
Glycolate:NADP+ oxidoreductase | NADP + Glycolate <=> NADPH + Glyoxalate + H+ | cytosol | 1.1.1.26, 1.1.1.79 | 568704_._3_._peg_._201 and 568704_._3_._peg_._201 | -
Glycolate:NAD+ oxidoreductase | NAD + Glycolate <=> NADH + Glyoxalate + H+ | cytosol | 1.1.1.26, 1.1.1.29, 1.1.99.14 | (568704_._3_._peg_._201 and 568704_._3_._peg_._201) or 568704_._3_._peg_._201 | -
2-Phosphoglycolate phosphohydrolase | H2O + 2-Phosphoglycolate => Phosphate + Glycolate | cytosol | 3.1.3.18 | 568704_._3_._peg_._682 | -
hydroxypyruvate carboxy-lyase (glycolaldehyde-forming) | H+ + Hydroxypyruvate <=> CO2 + Glycolaldehyde | cytosol | 4.1.1.40 | 568704_._3_._peg_._1139 | -

Genes: 568704_._3_._peg_._252, 568704_._3_._peg_._201, 568704_._3_._peg_._1655, 568704_._3_._peg_._2489, 568704_._3_._peg_._2490, 568704_._3_._peg_._37, 568704_._3_._peg_._45, 568704_._3_._peg_._682, 568704_._3_._peg_._1139